# Cardiolipin Biosynthesis CL(10:0/a-15:0/19:0/a-25:0) (SMP0179676, PW181368)

Organism: Homo sapiens
Category: Metabolic

## Summary
Cardiolipin (CL) is an important component of the inner mitochondrial membrane where it constitutes about 20% of the total lipid composition. It is essential for the optimal function of numerous enzymes that are involved in mitochondrial energy metabolism (Wikipedia). Cardiolipin biosynthesis occurs mainly in the mitochondria, but there also exists an alternative synthesis route for CDP-diacylglycerol that takes place in the endoplasmic reticulum. This second route may supplement this pathway. All membrane-localized enzymes are coloured dark green in the image. First, dihydroxyacetone phosphate (or glycerone phosphate) from glycolysis is used by the cytosolic enzyme glycerol-3-phosphate dehydrogenase [NAD(+)] to synthesize sn-glycerol 3-phosphate. Second, the mitochondrial outer membrane enzyme glycerol-3-phosphate acyltransferase esterifies an acyl-group to the sn-1 position of sn-glycerol 3-phosphate to form 1-acyl-sn-glycerol 3-phosphate (lysophosphatidic acid or LPA). Third, the enzyme 1-acyl-sn-glycerol-3-phosphate acyltransferase converts LPA into phosphatidic acid (PA or 1,2-diacyl-sn-glycerol 3-phosphate) by esterifying an acyl-group to the sn-2 position of the glycerol backbone. PA is then transferred to the inner mitochondrial membrane to continue cardiolipin synthesis. Fourth, magnesium-dependent phosphatidate cytidylyltransferase catalyzes the conversion of PA into CDP-diacylglycerol. Fifth, CDP-diacylglycerol--glycerol-3-phosphate 3-phosphatidyltransferase synthesizes phosphatidylglycerophosphate (PGP). Sixth, phosphatidylglycerophosphatase and protein-tyrosine phosphatase dephosphorylates PGP to form phosphatidylglycerol (PG). Last, cardiolipin synthase catalyzes the synthesis of cardiolipin by transferring a phosphatidyl group from a second CDP-diacylglycerol to PG. It requires a divalent metal cation cofactor.

## References
PMID 16678169, PMID 21173190, PMID 22409430, PMID 18238778, PMID 16460752, PMID 24549054, PMID 7772607, PMID 14702039, PMID 17974005